Model Exported from COBRA Toolbox (emilpaulitz/PCM): Tryptophan metabolism
Organism: an organism or community that the file does not name
6 reactions and 39 genes.

1. serotonin O-methyltransferase (R02912), EC 2.1.1.-
   Serotonin + 5-Methyltetrahydrofolate → 2 H+, proton + 5,6,7,8-Tetrahydrofolate + 5-Methoxytryptamine  (chloroplast)
   Genes: lcl_NC_033796.1_prot_XP_020256016.1_690
   Note: Imported from aragem model, gpr from Uniprot

2. 2-oxoadipate dehydrogenase complex (R01933), EC 1.2.1.-
   NAD+ + CoA + 3 H+, proton + 2-Oxoadipate → NADH + CO2, carbon dioxide + Glutaryl-CoA  (chloroplast)
   Genes: lcl_NC_033797.1_prot_XP_020260218.1_647 or lcl_NC_033797.1_prot_XP_020260219.1_646 or lcl_NC_033799.1_prot_XP_020269837.1_207 or lcl_NC_033801.1_prot_XP_020243318.1_2765
   Note: Imported from aragem model, gpr from Uniprot

3. acetyl-CoA:acetyl-CoA C-acetyltransferase (R00238), EC 2.3.1.16, 2.3.1.9
   2 [FA0705] CoA 2:0 [Acetyl coenzyme A] + 4 H+, proton ⇌ CoA + Acetoacetyl-CoA  (chloroplast)
   Genes: lcl_NC_033794.1_prot_XP_020246295.1_4305 or lcl_NC_033794.1_prot_XP_020246358.1_4306 or lcl_NC_033794.1_prot_XP_020246428.1_4307 or lcl_NC_033799.1_prot_XP_020268763.1_872
   Note: Evidence and GPR from Uniprot or BRENDA

4. indole-3-acetamide amidohydrolase (R03096), EC 3.5.1.4
   H2O, water + H+, proton + (Indol-3-yl)acetamide → Ammonia + Indole-3-acetate  (chloroplast)
   Genes: GRMZM2G022192_T01.CDS or GRMZM5G819320_T01.CDS or GRMZM2G022192_T03.CDS or GRMZM5G819320_T02.CDS or GRMZM2G022192_T02.CDS or GRMZM2G443495_T02.CDS or GRMZM2G053466_T07.CDS or GRMZM2G169087_T01.CDS or GRMZM2G117614_T01.CDS or GRMZM2G053466_T08.CDS or GRMZM2G117614_T04.CDS or GRMZM2G111309_T01.CDS or GRMZM2G053466_T04.CDS or GRMZM2G443495_T04.CDS or GRMZM2G443495_T05.CDS or GRMZM2G159542_T02.CDS or GRMZM2G117614_T03.CDS or GRMZM2G443495_T01.CDS or GRMZM2G053466_T03.CDS or GRMZM2G159542_T01.CDS or GRMZM2G053466_T01.CDS or GRMZM2G053466_T02.CDS or GRMZM2G103825_T01.CDS or GRMZM2G023023_T01.CDS or GRMZM2G053466_T06.CDS or GRMZM2G443495_T03.CDS or GRMZM2G117614_T02.CDS or GRMZM2G053466_T05.CDS
   Note: Evidence and GPR from Uniprot or BRENDA

5. rxn01931 (R02669), EC 4.1.1.-
   3-Hydroxyanthranilate → CO2, carbon dioxide + 2-Aminophenol  (chloroplast)
   Genes: lcl_NC_033798.1_prot_XP_020268437.1_1872 or rbcL_GeneID:33018184_ribulose_1
   Note: Imported from aragem model, gpr from Uniprot

6. 5-hydroxyindoleacetaldehyde:oxygen oxidoreductase (R04904), EC 1.2.3.1
   H2O, water + O2, oxygen + 5-Hydroxyindoleacetaldehyde → Hydrogen peroxide + 5-Hydroxyindoleacetate  (chloroplast)
   Genes: unknown gene
   Note: Evidence and GPR from Uniprot or BRENDA

Genes: lcl_NC_033797.1_prot_XP_020260218.1_647, lcl_NC_033797.1_prot_XP_020260219.1_646, lcl_NC_033799.1_prot_XP_020269837.1_207, lcl_NC_033801.1_prot_XP_020243318.1_2765, lcl_NC_033796.1_prot_XP_020256016.1_690, lcl_NC_033798.1_prot_XP_020268437.1_1872, rbcL_GeneID:33018184_ribulose_1, lcl_NC_033794.1_prot_XP_020246295.1_4305, lcl_NC_033794.1_prot_XP_020246358.1_4306, lcl_NC_033794.1_prot_XP_020246428.1_4307, lcl_NC_033799.1_prot_XP_020268763.1_872, GRMZM2G022192_T01.CDS, GRMZM5G819320_T01.CDS, GRMZM2G022192_T03.CDS, GRMZM5G819320_T02.CDS, GRMZM2G022192_T02.CDS, GRMZM2G443495_T02.CDS, GRMZM2G053466_T07.CDS, GRMZM2G169087_T01.CDS, GRMZM2G117614_T01.CDS, GRMZM2G053466_T08.CDS, GRMZM2G117614_T04.CDS, GRMZM2G111309_T01.CDS, GRMZM2G053466_T04.CDS, GRMZM2G443495_T04.CDS, GRMZM2G443495_T05.CDS, GRMZM2G159542_T02.CDS, GRMZM2G117614_T03.CDS, GRMZM2G443495_T01.CDS, GRMZM2G053466_T03.CDS, GRMZM2G159542_T01.CDS, GRMZM2G053466_T01.CDS, GRMZM2G053466_T02.CDS, GRMZM2G103825_T01.CDS, GRMZM2G023023_T01.CDS, GRMZM2G053466_T06.CDS, GRMZM2G443495_T03.CDS, GRMZM2G117614_T02.CDS, GRMZM2G053466_T05.CDS